# S-Adenosyl-L-Methionine Cycle (SMP0511045)

Organism: Xanthomonas campestris
Category: Metabolite Pathway / Metabolic
Propagated by homology from SMP0002092

## Description
The S-adenosyl-L-methionine cycle starts with S-adenosyl-L-methionine reacting with (a demethylated methyl donor ) dimethylglycine resulting in the release of a hydrogen ion, a betain (a methylated methyl donor) and a S-adenosyl-L-homocysteine. The s-adenosyl-L-homocysteine reacts with a water molecule through a S-adenosylhomocysteine nucleosidase resulting in the release of a adenine and a ribosyl-L-homocysteine. This compound in turn reacts with a s-ribosylhomocysteine lyase resulting in the release of a l-homocysteine and a autoinducer 2. The L-homocysteine reacts with a N5-methyl-tetrahydropteroyl tri-L-glutamate through a methionine synthase resulting in the release of a tetrahydropteroyl tri-L-glutamate and a methione. The methionine in turn reacts with a water molecule and ATP molecule through a methionine adenosyltransferase resulting in the release of a diphosphate, a phosphate and a s-adenosyl-L-methionine.